# Sulfur cycle - Aliarcobacter cibarius
KEGG pathway acib01320
Organism: Aliarcobacter cibarius (Prokaryotes > Bacteria > Campylobacterota > Aliarcobacter)
Projected from a reference pathway through KEGG orthologs, so not all of it need apply to this organism.
Class: Pathway map

Assimilatory sulfate reduction, sulfate => H2S (module M00176, partly present)
Step 1: Sulfate => Adenylyl sulfate. ATP + Sulfate <=> Diphosphate + Adenylyl sulfate (R00529, EC 2.7.7.4). Catalysed by sulfate adenylyltransferase subunit 1: cysN (ACBT_0017); sulfate adenylyltransferase subunit 2: cysD (ACBT_0018).
Step 2: Adenylyl sulfate => 3'-Phosphoadenylyl sulfate. Reaction R00509. No gene is listed for this step.
Step 3: 3'-Phosphoadenylyl sulfate => Sulfite. Thioredoxin + 3'-Phosphoadenylyl sulfate <=> Thioredoxin disulfide + Sulfite + Adenosine 3',5'-bisphosphate (R02021, EC 1.8.4.8). Catalysed by phosphoadenosine phosphosulfate reductase: cysH (ACBT_0019).
Step 4: Sulfite => Hydrogen sulfide. Hydrogen sulfide + 6 Oxidized ferredoxin + 3 H2O <=> Sulfite + 6 Reduced ferredoxin + 6 H+ (R00859, EC 1.8.7.1). Catalysed by sulfite reductase (ferredoxin): nirA (ACBT_0517).

Further reactions
* Thiosulfate => Tetrathionate. 2 Thiosulfate + 2 Ferricytochrome c <=> Tetrathionate + 2 Ferrocytochrome c (R00029, EC 1.8.2.2). Catalysed by thiosulfate dehydrogenase: ACBT_1539.
* Thiosulfate => Sulfate. Thiosulfate + 5 H2O + 8 Ferricytochrome c <=> 2 Sulfate + 8 Ferrocytochrome c + 10 H+ (R10151). Catalysed by L-cysteine S-thiosulfotransferase: soxA (ACBT_0938); L-cysteine S-thiosulfotransferase: soxX (ACBT_0935); S-sulfosulfanyl-L-cysteine sulfohydrolase: soxB (ACBT_0940); sulfane dehydrogenase subunit SoxC: soxC (ACBT_0933); sulfur-oxidizing protein SoxY: soxY (ACBT_0936); sulfur-oxidizing protein SoxZ: soxZ (ACBT_0937); S-disulfanyl-L-cysteine oxidoreductase SoxD: soxD (ACBT_0934).
* Hydrogen sulfide => Sulfur. Hydrogen sulfide + 2 Ferricytochrome c <=> Sulfur + 2 Ferrocytochrome c + 2 H+ (R09499, EC 1.8.2.3). Catalysed by sulfide dehydrogenase [flavocytochrome c] flavoprotein chain: ACBT_1002; cytochrome subunit of sulfide dehydrogenase: ACBT_1003.
* Hydrogen sulfide => L-Cysteine. O-Acetyl-L-serine + Hydrogen sulfide <=> L-Cysteine + Acetate (R00897, EC 2.5.1.47). Catalysed by cysteine synthase: cysK1 (ACBT_0021), cysK2 (ACBT_0224).

Modules complete in this genome
* Cysteine biosynthesis, serine => cysteine (M00021)
* Sulfur oxidation, SOX system, thiosulfate => sulfate (M00595)
* Sulfide oxidation, sulfide => sulfur (M00985)
